A KEGG organism pathway
Organism: Papio anubis (olive baboon) (Eukaryotes > Animals > Mammals > Primates) (part 3 of 3)
Genes are placed on KEGG's reference pathway by orthology. The organism may not use every step.

Further reactions
* N6-(L-1,3-Dicarboxypropyl)-L-lysine <=> L-Lysine. N6-(L-1,3-Dicarboxypropyl)-L-lysine + NADP+ + H2O <=> L-Lysine + 2-Oxoglutarate + NADPH + H+ (R00716, EC 1.5.1.8). Catalysed by alpha-aminoadipic semialdehyde synthase: AASS.
* L-2-Aminoadipate <=> L-2-Aminoadipate 6-semialdehyde. L-2-Aminoadipate 6-semialdehyde + NAD+ + H2O <=> L-2-Aminoadipate + NADH + H+ (R03102, EC 1.2.1.31). Catalysed by aldehyde dehydrogenase family 7 member A1: ALDH7A1.
* L-2-Aminoadipate <=> L-2-Aminoadipate 6-semialdehyde. L-2-Aminoadipate 6-semialdehyde + NADP+ + H2O <=> L-2-Aminoadipate + NADPH + H+ (R03103, EC 1.2.1.31). Catalysed by aldehyde dehydrogenase family 7 member A1: ALDH7A1.
* Cephalosporin C <=> (7R)-7-(5-Carboxy-5-oxopentanoyl)aminocephalosporinate. Cephalosporin C + H2O + Oxygen <=> (7R)-7-(5-Carboxy-5-oxopentanoyl)aminocephalosporinate + Ammonia + Hydrogen peroxide (R07400, EC 1.4.3.3). Catalysed by D-amino-acid oxidase: DAO (101009800).
* S-Adenosyl-L-methionine <=> S-Adenosylmethioninamine. S-Adenosyl-L-methionine + H+ <=> S-Adenosylmethioninamine + CO2 (R00178, EC 4.1.1.50). Catalysed by S-adenosylmethionine decarboxylase: AMD1 (101007897).
* L-Arginine <=> Urea + L-Ornithine. L-Arginine + H2O <=> L-Ornithine + Urea (R00551, EC 3.5.3.1). Catalysed by arginase: ARG2 (100999825), ARG1 (101002795).
* L-Arginine <=> L-Citrulline. 2 L-Arginine + 4 Oxygen + 3 NADPH + 3 H+ <=> 2 Nitric oxide + 2 L-Citrulline + 3 NADP+ + 4 H2O (R00557, EC 1.14.13.39). Catalysed by nitric-oxide synthase, brain: NOS1 (101025542); nitric-oxide synthase, inducible: 101019718; nitric-oxide synthase, endothelial: NOS3 (101024888).
* L-Arginine <=> Agmatine. L-Arginine <=> Agmatine + CO2 (R00566, EC 4.1.1.19). Catalysed by arginine decarboxylase: AZIN2 (101018131).
* Propanoyl-CoA <=> (S)-Methylmalonyl-CoA. ATP + Propanoyl-CoA + HCO3- <=> ADP + Orthophosphate + (S)-Methylmalonyl-CoA (R01859, EC 6.4.1.3). Catalysed by propionyl-CoA carboxylase alpha subunit: PCCA (101024415); propionyl-CoA carboxylase beta subunit: PCCB (101019934).
* Isocitrate <=> 2-Oxoglutarate. Isocitrate + NAD+ <=> 2-Oxoglutarate + CO2 + NADH + H+ (R00709, EC 1.1.1.41). Catalysed by isocitrate dehydrogenase (NAD+): IDH3A (100998400), IDH3G (101017621), IDH3B (101020470).
* Isocitrate <=> Oxalosuccinate. Isocitrate + NADP+ <=> Oxalosuccinate + NADPH + H+ (R01899, EC 1.1.1.42). Catalysed by isocitrate dehydrogenase: IDH2 (101000038), IDH1 (101018737), 116275317.
* Oxalosuccinate <=> 2-Oxoglutarate. Oxalosuccinate <=> 2-Oxoglutarate + CO2 (R00268, EC 1.1.1.42). Catalysed by isocitrate dehydrogenase: IDH2, IDH1, 116275317.
* (S)-Malate <=> Fumarate. (S)-Malate <=> Fumarate + H2O (R01082, EC 4.2.1.2). Catalysed by fumarate hydratase, class II: FH (101002993).
* D-Glucose 1-phosphate <=> alpha-D-Glucose 6-phosphate (R00959, EC 5.4.2.2). Catalysed by phosphoglucomutase: PGM1 (101024259); phosphoglucomutase / phosphopentomutase: PGM2 (101025371).
* alpha-D-Glucose 6-phosphate <=> beta-D-Glucose 6-phosphate (R02739, EC 5.3.1.9). Catalysed by glucose-6-phosphate isomerase: GPI (103880044).
* beta-D-Glucose 6-phosphate <=> D-Glucono-1,5-lactone 6-phosphate. beta-D-Glucose 6-phosphate + NADP+ <=> D-Glucono-1,5-lactone 6-phosphate + NADPH + H+ (R02736, EC 1.1.1.363, 1.1.1.49). Catalysed by hexose-6-phosphate dehydrogenase: H6PD (100998776).
* D-Glucono-1,5-lactone 6-phosphate <=> 6-Phospho-D-gluconate. D-Glucono-1,5-lactone 6-phosphate + H2O <=> 6-Phospho-D-gluconate (R02035, EC 3.1.1.31). Catalysed by 6-phosphogluconolactonase: PGLS (101001527); hexose-6-phosphate dehydrogenase: H6PD.
* 6-Phospho-D-gluconate <=> D-Ribulose 5-phosphate. 6-Phospho-D-gluconate + NADP+ <=> D-Ribulose 5-phosphate + CO2 + NADPH + H+ (R01528, EC 1.1.1.44). Catalysed by 6-phosphogluconate dehydrogenase: PGD (101006798).
* 6-Phospho-D-gluconate <=> D-Ribulose 5-phosphate. 6-Phospho-D-gluconate + NAD+ <=> D-Ribulose 5-phosphate + CO2 + NADH + H+ (R10221, EC 1.1.1.343). Catalysed by 6-phosphogluconate dehydrogenase: PGD.
* alpha-D-Glucose 6-phosphate <=> beta-D-Fructose 6-phosphate (R02740, EC 5.3.1.9). Catalysed by glucose-6-phosphate isomerase: GPI.
* alpha-D-Glucose 6-phosphate <=> D-Fructose 6-phosphate (R13199, EC 5.3.1.9). Catalysed by glucose-6-phosphate isomerase: GPI.
* D-Glucose 1-phosphate <=> D-Glucose 6-phosphate (R08639, EC 5.4.2.2). Catalysed by phosphoglucomutase: PGM1.
* D-Glucose 6-phosphate <=> D-Glucose. ATP + D-Glucose <=> ADP + D-Glucose 6-phosphate (R00299, EC 2.7.1.1, 2.7.1.2). Catalysed by hexokinase: HK3 (101022816), HK2 (101024623), HK1 (101025527), HKDC1 (101026703); glucokinase: GCK (101010803).
* D-Glucono-1,5-lactone <=> D-Gluconic acid. D-Glucono-1,5-lactone + H2O <=> D-Gluconic acid (R01519, EC 3.1.1.17). Catalysed by gluconolactonase: RGN (101014168).
* D-Gluconic acid <=> 6-Phospho-D-gluconate. ATP + D-Gluconic acid <=> ADP + 6-Phospho-D-gluconate (R01737, EC 2.7.1.12). Catalysed by gluconokinase: IDNK (101004986).
* D-Glucose 6-phosphate <=> D-Glucose. D-Glucose 6-phosphate + H2O <=> D-Glucose + Orthophosphate (R00303, EC 3.1.3.9). Catalysed by glucose-6-phosphatase: G6PC3 (101003602), G6PC2 (101008313), G6PC1 (101015676).
* D-Glucose 6-phosphate <=> D-Fructose 6-phosphate (R00771, EC 5.3.1.9). Catalysed by glucose-6-phosphate isomerase: GPI.
* D-Glucose 6-phosphate <=> 1D-myo-Inositol 3-phosphate (R07324, EC 5.5.1.4). Catalysed by myo-inositol-1-phosphate synthase: ISYNA1 (101014043).
* 1D-myo-Inositol 3-phosphate <=> myo-Inositol. 1D-myo-Inositol 3-phosphate + H2O <=> myo-Inositol + Orthophosphate (R01187, EC 3.1.3.25). Catalysed by myo-inositol-1(or 4)-monophosphatase: IMPA1 (101015964), IMPA2 (101019606).
* Starch <=> D-Glucose 1-phosphate. Starch + Orthophosphate <=> Amylose + D-Glucose 1-phosphate (R02111, EC 2.4.1.1). Catalysed by glycogen phosphorylase: PYGM (100137469), PYGB (100998992), PYGL (101008280); glycogen debranching enzyme: AGL (101009695).
* Starch <=> Maltose + Dextrin. Starch <=> Dextrin + Maltose (R02112, EC 3.2.1.1). Catalysed by alpha-amylase: 101017419, 101018739, 116268615.
* Maltodextrin <=> Maltose. Maltodextrin + H2O <=> Maltose (R11262, EC 3.2.1.1). Catalysed by alpha-amylase: 101017419, 101018739, 116268615.
* alpha,alpha-Trehalose <=> D-Glucose. alpha,alpha-Trehalose + H2O <=> 2 D-Glucose (R00010, EC 3.2.1.28). Catalysed by alpha,alpha-trehalase: TREH (101024517).
* Succinate <=> Succinyl-CoA. GTP + Succinate + CoA <=> GDP + Orthophosphate + Succinyl-CoA (R00432, EC 6.2.1.4). Catalysed by succinyl-CoA synthetase alpha subunit: SUCLG1 (101013865); succinyl-CoA synthetase beta subunit: SUCLA2 (101014506), SUCLG2 (101019365).
* Succinate <=> Succinyl-CoA. ITP + Succinate + CoA <=> IDP + Orthophosphate + Succinyl-CoA (R00727, EC 6.2.1.4). Catalysed by succinyl-CoA synthetase alpha subunit: SUCLG1; succinyl-CoA synthetase beta subunit: SUCLA2, SUCLG2.
* Succinate <=> Fumarate. Quinone + Succinate <=> Hydroquinone + Fumarate (R02164, EC 1.3.5.1). Catalysed by succinate dehydrogenase (ubiquinone) flavoprotein subunit: 101025145, 116273554; succinate dehydrogenase (ubiquinone) iron-sulfur subunit: SDHB (101000070); succinate dehydrogenase (ubiquinone) cytochrome b560 subunit: 101001260, 101006239; succinate dehydrogenase (ubiquinone) membrane anchor subunit: 101002161, SDHD (101011036), 110741279.
* L-Threonine <=> 2-Oxobutanoate. L-Threonine <=> 2-Oxobutanoate + Ammonia (R00996, EC 4.3.1.19). Catalysed by L-serine/L-threonine ammonia-lyase: SDS, SDSL.
* Fe-coproporphyrin III <=> Coproporphyrin III. Fe-coproporphyrin III + 2 H+ <=> Coproporphyrin III + Fe2+ (R11329, EC 4.99.1.9). Catalysed by protoporphyrin/coproporphyrin ferrochelatase: FECH.
* Aminofructose 6-phosphate <=> Iminoerythrose 4-phosphate. Aminofructose 6-phosphate + D-Ribose 5-phosphate <=> Iminoerythrose 4-phosphate + Sedoheptulose 7-phosphate (R06590, EC 2.2.1.1). Catalysed by transketolase: TKTL1, TKT, TKTL2.
* Cadaverine <=> 5-Aminopentanal. Cadaverine + H2O + Oxygen <=> 5-Aminopentanal + Ammonia + Hydrogen peroxide (R06740, EC 1.4.3.21). Catalysed by primary-amine oxidase: AOC2, 101019829, 101020181.
* AMP <=> ADP. ADP + H2O <=> AMP + Orthophosphate (R00122, EC 3.6.1.5). Catalysed by apyrase: ENTPD8, ENTPD1, ENTPD3.
* AMP <=> ADP. ATP + AMP <=> 2 ADP (R00127, EC 2.7.4.3). Catalysed by adenylate kinase: AK8 (100997176), AK4 (101001809), AK1 (101004637), AK5 (101011586), AK7 (101016206), AK2 (101017059), 103879910; adenylate kinase: AK6 (101011776).
* AMP <=> IMP. AMP + H2O <=> IMP + Ammonia (R00181, EC 3.5.4.6). Catalysed by AMP deaminase: AMPD3 (101006484), AMPD2 (101011353), AMPD1 (101025549).
* IMP <=> 1-(5'-Phosphoribosyl)-5-formamido-4-imidazolecarboxamide. IMP + H2O <=> 1-(5'-Phosphoribosyl)-5-formamido-4-imidazolecarboxamide (R01127, EC 3.5.4.10). Catalysed by phosphoribosylaminoimidazolecarboxamide formyltransferase / IMP cyclohydrolase: ATIC (101004381).
* IMP <=> Xanthosine 5'-phosphate. IMP + NAD+ + H2O <=> Xanthosine 5'-phosphate + NADH + H+ (R01130, EC 1.1.1.205). Catalysed by IMP dehydrogenase: IMPDH2 (101003214), IMPDH1 (101016391).
* Xanthosine 5'-phosphate <=> Xanthine. Xanthosine 5'-phosphate + Diphosphate <=> Xanthine + 5-Phospho-alpha-D-ribose 1-diphosphate (R02142, EC 2.4.2.8). Catalysed by hypoxanthine phosphoribosyltransferase: HPRT1 (101022686).
* Xanthosine 5'-phosphate <=> Xanthosine. Xanthosine 5'-phosphate + H2O <=> Xanthosine + Orthophosphate (R02719, EC 3.1.3.5). Catalysed by 5'-nucleotidase: NT5DC4 (100998101), NT5C2 (101000292), NT5C1A (101001003), NT5M (101009163), NT5C1B (101016608), NT5C (101025713), 116272878; 5'-nucleotidase: NT5E (101015917).
* Xanthosine <=> Xanthine. Xanthosine + Orthophosphate <=> Xanthine + alpha-D-Ribose 1-phosphate (R02297, EC 2.4.2.1). Catalysed by purine-nucleoside phosphorylase: PNP (101002247).
* AMP <=> ADP. Nucleoside triphosphate + AMP <=> NDP + ADP (R00333, EC 2.7.4.10). Catalysed by nucleoside-triphosphate--adenylate kinase: AK3 (101008817).
* L-Asparagine <=> L-Aspartate. L-Asparagine + H2O <=> L-Aspartate + Ammonia (R00485, EC 3.5.1.1). Catalysed by L-asparaginase / beta-aspartyl-peptidase: ASRGL1 (101016503).
* Sulfate <=> Adenylyl sulfate. ATP + Sulfate <=> Diphosphate + Adenylyl sulfate (R00529, EC 2.7.7.4). Catalysed by 3'-phosphoadenosine 5'-phosphosulfate synthase: PAPSS1 (101015458), PAPSS2 (101017277).
* L-Asparagine <=> L-Aspartate. ATP + L-Aspartate + L-Glutamine + H2O <=> AMP + Diphosphate + L-Asparagine + L-Glutamate (R00578, EC 6.3.5.4). Catalysed by asparagine synthase (glutamine-hydrolysing): ASNS (101022775).
* N-Acetylornithine <=> L-Ornithine. N-Acetylornithine + H2O <=> Acetate + L-Ornithine (R00669, EC 3.5.1.14). Catalysed by aminoacylase: 101019806.
* (S)-Lactate <=> Pyruvate. (S)-Lactate + NAD+ <=> Pyruvate + NADH + H+ (R00703, EC 1.1.1.27). Catalysed by L-lactate dehydrogenase: LDHC (101003564), LDHAL6A (101004858), LDHB (101008658), 101013068, 101016963, 101026324, 103876889, LDHA (103877626), 116272566.
* Ethanol <=> Acetaldehyde. Ethanol + NADP+ <=> Acetaldehyde + NADPH + H+ (R00746, EC 1.1.1.2). Catalysed by alcohol dehydrogenase (NADP+): AKR1A1 (101000426).
* Ethanol <=> Acetaldehyde. Ethanol + NAD+ <=> Acetaldehyde + NADH + H+ (R00754, EC 1.1.1.1). Catalysed by S-(hydroxymethyl)glutathione dehydrogenase / alcohol dehydrogenase: ADH5 (101012957); alcohol dehydrogenase 1/7: 101017122, 101017481, ADH7 (101018063), 110743301; alcohol dehydrogenase 6: ADH6 (101014386).
* 5-Phosphoribosylamine <=> 5-Phospho-alpha-D-ribose 1-diphosphate. 5-Phosphoribosylamine + Diphosphate + L-Glutamate <=> L-Glutamine + 5-Phospho-alpha-D-ribose 1-diphosphate + H2O (R01072, EC 2.4.2.14). Catalysed by amidophosphoribosyltransferase: PPAT (101011537).
* L-Leucine <=> 4-Methyl-2-oxopentanoate. L-Leucine + 2-Oxoglutarate <=> 4-Methyl-2-oxopentanoate + L-Glutamate (R01090, EC 2.6.1.42). Catalysed by branched-chain amino acid aminotransferase: BCAT1.
* Butanoyl-CoA <=> Crotonoyl-CoA. Butanoyl-CoA + FAD <=> FADH2 + Crotonoyl-CoA (R01175, EC 1.3.3.6, 1.3.8.1, 1.3.8.7). Catalysed by acyl-CoA oxidase: ACOX3, ACOX1; butyryl-CoA dehydrogenase: ACADS (101013260); acyl-CoA dehydrogenase: ACADM (101005305); short-chain 2-methylacyl-CoA dehydrogenase: ACADSB (101010148).
* alpha-D-Glucose <=> beta-D-Glucose (R01602, EC 5.1.3.3). Catalysed by aldose 1-epimerase: GALM (101018852).
* beta-D-Glucose <=> beta-D-Glucose 6-phosphate. ATP + beta-D-Glucose <=> ADP + beta-D-Glucose 6-phosphate (R01600, EC 2.7.1.1, 2.7.1.2). Catalysed by hexokinase: HK3, HK2, HK1, HKDC1; glucokinase: GCK.
* beta-D-Glucose <=> beta-D-Glucose 6-phosphate. beta-D-Glucose + ADP <=> beta-D-Glucose 6-phosphate + AMP (R09086, EC 2.7.1.147). Catalysed by ADP-dependent glucokinase: ADPGK (101013948).
* alpha-D-Glucose <=> alpha-D-Glucose 6-phosphate. ATP + alpha-D-Glucose <=> ADP + alpha-D-Glucose 6-phosphate (R01786, EC 2.7.1.1, 2.7.1.2). Catalysed by hexokinase: HK3, HK2, HK1, HKDC1; glucokinase: GCK.
* (S)-3-Hydroxybutanoyl-CoA <=> Acetoacetyl-CoA. (S)-3-Hydroxybutanoyl-CoA + NAD+ <=> Acetoacetyl-CoA + NADH + H+ (R01975, EC 1.1.1.35). Catalysed by 3-hydroxyacyl-CoA dehydrogenase: HADH (101018316); enoyl-CoA hydratase / 3-hydroxyacyl-CoA dehydrogenase / 3,2-trans-enoyl-CoA isomerase: EHHADH (100997048).
* 2-Hexaprenyl-3-methyl-5-hydroxy-6-methoxy-1,4-benzoquinone <=> Ubiquinone-6. 2-Hexaprenyl-3-methyl-5-hydroxy-6-methoxy-1,4-benzoquinone + S-Adenosyl-L-methionine <=> Ubiquinone-6 + S-Adenosyl-L-homocysteine (R02175, EC 2.1.1.64). Catalysed by polyprenyldihydroxybenzoate methyltransferase / 3-demethylubiquinol 3-O-methyltransferase: COQ3.
* Bilirubin <=> Bilirubin beta-diglucuronide. 2 UDP-glucuronate + Bilirubin <=> 2 UDP + Bilirubin beta-diglucuronide (R02389, EC 2.4.1.17). Catalysed by glucuronosyltransferase: UGT1A4 (100126698), UGT1A5A (100126700), UGT1A1 (100126701), UGT1A6 (100126702), UGT1A9 (100126703), UGT1A7 (100126705), UGT1A5B (100126761), UGT1A10B (100126762), UGT2B39 (100337517), UGT2B42 (100337521), UGT2B15 (100337522), UGT2B44 (100337523), UGT2B45 (100337524), 101010645, 101017012, UGT2B4 (101019271), UGT2A3 (101020325).
* Bilirubin beta-diglucuronide <=> D-Urobilinogen. Bilirubin beta-diglucuronide + 2 H2O + 3 Reduced acceptor <=> D-Urobilinogen + 2 D-Glucuronate + 3 Acceptor (R04979, EC 3.2.1.31). Catalysed by beta-glucuronidase: GUSB (101006382), 101007395.
* Bilirubin <=> Biliverdin. Bilirubin + NAD+ <=> Biliverdin + NADH + H+ (R02391, EC 1.3.1.24). Catalysed by biliverdin reductase: BLVRA (101016751); biliverdin reductase / flavin reductase: BLVRB (101021963).
* Bilirubin <=> Biliverdin. Bilirubin + NADP+ <=> Biliverdin + NADPH + H+ (R02393, EC 1.3.1.24). Catalysed by biliverdin reductase: BLVRA; biliverdin reductase / flavin reductase: BLVRB.
* Prunasin <=> Mandelonitrile. Prunasin + H2O <=> Mandelonitrile + D-Glucose (R02558, EC 3.2.1.21). Catalysed by beta-glucosidase: 101006170.
* Long-chain acyl-CoA <=> Long-chain fatty acid. Long-chain acyl-CoA + H2O <=> Long-chain fatty acid + CoA (R09450, EC 3.1.2.2). Catalysed by acyl-coenzyme A thioesterase 1/2/4: 101003993, ACOT4 (101004347); acyl-coenzyme A thioesterase THEM4: THEM4 (101012893); acyl-coenzyme A thioesterase 7: 101008252, ACOT7 (101009689); acyl-coenzyme A thioesterase THEM5: THEM5 (101012541).
* Long-chain acyl-CoA <=> Long-chain alcohol. Long-chain acyl-CoA + 2 NADPH + 2 H+ <=> Long-chain alcohol + 2 NADP+ + CoA (R10104, EC 1.2.1.84). Catalysed by alcohol-forming fatty acyl-CoA reductase: FAR2 (101004240), FAR1 (101023098).
* Prunasin <=> Amygdalin. Prunasin + D-Glucose <=> Amygdalin + H2O (R02985, EC 3.2.1.21). Catalysed by beta-glucosidase: 101006170.
* (S)-3-Hydroxybutanoyl-CoA <=> Crotonoyl-CoA. (S)-3-Hydroxybutanoyl-CoA <=> Crotonoyl-CoA + H2O (R03026, EC 4.2.1.17). Catalysed by enoyl-CoA hydratase: ECHS1 (101024244); enoyl-CoA hydratase / 3-hydroxyacyl-CoA dehydrogenase / 3,2-trans-enoyl-CoA isomerase: EHHADH; enoyl-CoA hydratase / long-chain 3-hydroxyacyl-CoA dehydrogenase: HADHA (101014815).
* (S)-2-Methylbutanoyl-CoA <=> 2-Methylbut-2-enoyl-CoA. (S)-2-Methylbutanoyl-CoA + Acceptor <=> 2-Methylbut-2-enoyl-CoA + Reduced acceptor (R03172, EC 1.3.8.1, 1.3.8.5, 1.3.8.7). Catalysed by butyryl-CoA dehydrogenase: ACADS; acyl-CoA dehydrogenase: ACADM; short-chain 2-methylacyl-CoA dehydrogenase: ACADSB.
* Links (S)-2-Methylbutanoyl-CoA and CoA. (S)-2-Methylbutanoyl-CoA + Enzyme N6-(dihydrolipoyl)lysine <=> CoA + [Dihydrolipoyllysine-residue (2-methylpropanoyl)transferase] S-(2-methylbutanoyl)dihydrolipoyllysine (R03174, EC 2.3.1.168). Catalysed by 2-oxoisovalerate dehydrogenase E2 component (dihydrolipoyl transacylase): DBT (101006578).
* Lathosterol <=> 5alpha-Cholest-8-en-3beta-ol (R03353, EC 5.3.3.5). Catalysed by cholestenol Delta-isomerase: EBP.
* Calcidiol <=> Vitamin D3. Calcidiol + [Oxidized NADPH---hemoprotein reductase] + H2O <=> Vitamin D3 + [Reduced NADPH---hemoprotein reductase] + Oxygen (R03611, EC 1.14.14.24). Catalysed by vitamin D 25-hydroxylase: CYP2R1 (101019230).
* 5-Phosphoribosylamine <=> 5'-Phosphoribosylglycinamide. ATP + 5-Phosphoribosylamine + Glycine <=> ADP + Orthophosphate + 5'-Phosphoribosylglycinamide (R04144, EC 6.3.4.13). Catalysed by phosphoribosylamine--glycine ligase / phosphoribosylglycinamide formyltransferase / phosphoribosylformylglycinamidine cyclo-ligase: GART (100137547).
* 5'-Phosphoribosylglycinamide <=> 5'-Phosphoribosyl-N-formylglycinamide. 10-Formyltetrahydrofolate + 5'-Phosphoribosylglycinamide <=> Tetrahydrofolate + 5'-Phosphoribosyl-N-formylglycinamide (R04325, EC 2.1.2.2). Catalysed by phosphoribosylamine--glycine ligase / phosphoribosylglycinamide formyltransferase / phosphoribosylformylglycinamidine cyclo-ligase: GART.
* 5'-Phosphoribosyl-N-formylglycinamide <=> 2-(Formamido)-N1-(5'-phosphoribosyl)acetamidine. ATP + 5'-Phosphoribosyl-N-formylglycinamide + L-Glutamine + H2O <=> ADP + Orthophosphate + 2-(Formamido)-N1-(5'-phosphoribosyl)acetamidine + L-Glutamate (R04463, EC 6.3.5.3). Catalysed by phosphoribosylformylglycinamidine synthase: PFAS (101027006).
* 2-(Formamido)-N1-(5'-phosphoribosyl)acetamidine <=> Aminoimidazole ribotide. ATP + 2-(Formamido)-N1-(5'-phosphoribosyl)acetamidine <=> ADP + Orthophosphate + Aminoimidazole ribotide (R04208, EC 6.3.3.1). Catalysed by phosphoribosylamine--glycine ligase / phosphoribosylglycinamide formyltransferase / phosphoribosylformylglycinamidine cyclo-ligase: GART.
* 1-(5-Phospho-D-ribosyl)-5-amino-4-imidazolecarboxylate <=> Aminoimidazole ribotide. 1-(5-Phospho-D-ribosyl)-5-amino-4-imidazolecarboxylate <=> Aminoimidazole ribotide + CO2 (R04209, EC 4.1.1.21). Catalysed by phosphoribosylaminoimidazole carboxylase / phosphoribosylaminoimidazole-succinocarboxamide synthase: PAICS (101011883), 103884449.
* 1-(5-Phospho-D-ribosyl)-5-amino-4-imidazolecarboxylate <=> 1-(5'-Phosphoribosyl)-5-amino-4-(N-succinocarboxamide)-imidazole. ATP + 1-(5-Phospho-D-ribosyl)-5-amino-4-imidazolecarboxylate + L-Aspartate <=> ADP + Orthophosphate + 1-(5'-Phosphoribosyl)-5-amino-4-(N-succinocarboxamide)-imidazole (R04591, EC 6.3.2.6). Catalysed by phosphoribosylaminoimidazole carboxylase / phosphoribosylaminoimidazole-succinocarboxamide synthase: PAICS, 103884449.
* 1-(5'-Phosphoribosyl)-5-amino-4-(N-succinocarboxamide)-imidazole <=> 1-(5'-Phosphoribosyl)-5-amino-4-imidazolecarboxamide. 1-(5'-Phosphoribosyl)-5-amino-4-(N-succinocarboxamide)-imidazole <=> Fumarate + 1-(5'-Phosphoribosyl)-5-amino-4-imidazolecarboxamide (R04559, EC 4.3.2.2). Catalysed by adenylosuccinate lyase: ADSL (101020370).
* 1-(5'-Phosphoribosyl)-5-amino-4-imidazolecarboxamide <=> 1-(5'-Phosphoribosyl)-5-formamido-4-imidazolecarboxamide. 10-Formyltetrahydrofolate + 1-(5'-Phosphoribosyl)-5-amino-4-imidazolecarboxamide <=> Tetrahydrofolate + 1-(5'-Phosphoribosyl)-5-formamido-4-imidazolecarboxamide (R04560, EC 2.1.2.3). Catalysed by phosphoribosylaminoimidazolecarboxamide formyltransferase / IMP cyclohydrolase: ATIC.
* (2S,3S)-3-Hydroxy-2-methylbutanoyl-CoA <=> 2-Methylacetoacetyl-CoA. (2S,3S)-3-Hydroxy-2-methylbutanoyl-CoA + NAD+ <=> 2-Methylacetoacetyl-CoA + NADH + H+ (R04203, EC 1.1.1.178, 1.1.1.35). Catalysed by 3-hydroxyacyl-CoA dehydrogenase: HADH; enoyl-CoA hydratase / 3-hydroxyacyl-CoA dehydrogenase / 3,2-trans-enoyl-CoA isomerase: EHHADH; 3-hydroxyacyl-CoA dehydrogenase / 3-hydroxy-2-methylbutyryl-CoA dehydrogenase: HSD17B10 (101012016).
* (2S,3S)-3-Hydroxy-2-methylbutanoyl-CoA <=> 2-Methylbut-2-enoyl-CoA. (2S,3S)-3-Hydroxy-2-methylbutanoyl-CoA <=> 2-Methylbut-2-enoyl-CoA + H2O (R04204, EC 4.2.1.17). Catalysed by enoyl-CoA hydratase: ECHS1; enoyl-CoA hydratase / 3-hydroxyacyl-CoA dehydrogenase / 3,2-trans-enoyl-CoA isomerase: EHHADH; enoyl-CoA hydratase / long-chain 3-hydroxyacyl-CoA dehydrogenase: HADHA.
* Lathosterol <=> 7-Dehydrocholesterol. Lathosterol + 2 Ferrocytochrome b5 + Oxygen + 2 H+ <=> 7-Dehydrocholesterol + 2 Ferricytochrome b5 + 2 H2O (R07215, EC 1.14.19.20). Catalysed by Delta7-sterol 5-desaturase: SC5D.
* 1,7-Dimethylxanthine <=> Caffeine. Caffeine + NADPH + Oxygen + H+ <=> 1,7-Dimethylxanthine + NADP+ + Formaldehyde + H2O (R07939, EC 1.14.14.1). Catalysed by cytochrome P450 family 1 subfamily A2: CYP1A2 (101002117).
* 1,7-Dimethylxanthine <=> 5-Acetylamino-6-formylamino-3-methyluracil (R07940, EC 2.3.1.5). Catalysed by arylamine N-acetyltransferase: NAT1 (101009542), 101010131.
* 1,7-Dimethylxanthine <=> 1,7-Dimethyluric acid. 1,7-Dimethylxanthine + Oxygen + H2O <=> 1,7-Dimethyluric acid + Hydrogen peroxide (R07977, EC 1.17.3.2). Catalysed by xanthine dehydrogenase/oxidase: XDH (101025208).
* alpha-D-Glucose <=> alpha-D-Glucose 6-phosphate. alpha-D-Glucose + ADP <=> alpha-D-Glucose 6-phosphate + AMP (R09085, EC 2.7.1.147). Catalysed by ADP-dependent glucokinase: ADPGK.
* Very-long-chain (3R)-3-hydroxyacyl-CoA <=> Very-long-chain 3-oxoacyl-CoA. Very-long-chain (3R)-3-hydroxyacyl-CoA + NADP+ <=> Very-long-chain 3-oxoacyl-CoA + NADPH + H+ (R10826, EC 1.1.1.330). Catalysed by 17beta-estradiol 17-dehydrogenase / very-long-chain 3-oxoacyl-CoA reductase: HSD17B12 (101021809).
* Very-long-chain (3R)-3-hydroxyacyl-CoA <=> Very-long-chain trans-2,3-dehydroacyl-CoA. Very-long-chain (3R)-3-hydroxyacyl-CoA <=> Very-long-chain trans-2,3-dehydroacyl-CoA + H2O (R10827, EC 4.2.1.134). Catalysed by very-long-chain (3R)-3-hydroxyacyl-CoA dehydratase: HACD3 (101005265), HACD1 (101012739), HACD2 (101015194), HACD4 (101024877).
* Very-long-chain trans-2,3-dehydroacyl-CoA <=> Very-long-chain acyl-CoA. Very-long-chain acyl-CoA + NADP+ <=> Very-long-chain trans-2,3-dehydroacyl-CoA + NADPH + H+ (R10828, EC 1.3.1.93). Catalysed by very-long-chain enoyl-CoA reductase: TECR (101026540).
* UDP-glucose <=> D-Glucose 1-phosphate. UDP-glucose + H2O <=> UMP + D-Glucose 1-phosphate (R00287, EC 3.6.1.9). Catalysed by ectonucleotide pyrophosphatase/phosphodiesterase family member 1/3: ENPP1 (100137399), ENPP3 (101001519).
* UDP-glucose <=> D-Glucose 1-phosphate. UTP + D-Glucose 1-phosphate <=> Diphosphate + UDP-glucose (R00289, EC 2.7.7.9). Catalysed by UTP--glucose-1-phosphate uridylyltransferase: UGP2 (101021917).
* UDP-glucose <=> Amylose. UDP-glucose + Amylose <=> UDP + Amylose (R00292, EC 2.4.1.11). Catalysed by glycogen synthase: GYS2 (101007834); glycogenin: GYG2 (100997570), GYG1 (101003813).
* D-Fructose <=> D-Fructose 6-phosphate. ATP + D-Fructose <=> ADP + D-Fructose 6-phosphate (R00760, EC 2.7.1.1). Catalysed by hexokinase: HK3, HK2, HK1, HKDC1.
* Sucrose <=> D-Fructose. Sucrose + H2O <=> D-Fructose + D-Glucose (R00801, EC 3.2.1.10, 3.2.1.20, 3.2.1.48). Catalysed by sucrase-isomaltase: SI (101010666); maltase-glucoamylase: MGAM (101001849), MGAM2 (101002905); lysosomal alpha-glucosidase: GAA (101017342); neutral alpha-glucosidase C: GANC (101007804).
* (S)-3-Methyl-2-oxopentanoic acid + Enzyme N6-(lipoyl)lysine <=> [Dihydrolipoyllysine-residue (2-methylpropanoyl)transferase] S-(2-methylbutanoyl)dihydrolipoyllysine + CO2 (R04225, EC 1.2.4.4). Catalysed by 2-oxoisovalerate dehydrogenase E1 component subunit alpha: BCKDHA (101006060); 2-oxoisovalerate dehydrogenase E1 component subunit beta: BCKDHB (101002217).
* Episterol + 2 Ferrocytochrome b5 + Oxygen + 2 H+ <=> 5,7,24(28)-Ergostatrienol + 2 Ferricytochrome b5 + 2 H2O (R07505). Catalysed by Delta7-sterol 5-desaturase: SC5D.
* Enzyme N6-(dihydrolipoyl)lysine + NAD+ <=> Enzyme N6-(lipoyl)lysine + NADH + H+ (R07618, EC 1.8.1.4). Catalysed by dihydrolipoyl dehydrogenase: DLD.

Other genes on the map
* PDHX (101010791): dihydrolipoamide dehydrogenase-binding protein of pyruvate dehydrogenase complex [K13997]
* BPNT2 (101000052): Golgi-resident adenosine 3',5'-bisphosphate 3'-phosphatase [K15759; EC 3.1.3.7]

This pathway is Biosynthesis of secondary metabolites - Papio anubis (olive baboon).
KEGG pathway panu01110

Modules complete in this genome
* C10-C20 isoprenoid biosynthesis, non-plant eukaryotes (M00367)
* C5 isoprenoid biosynthesis, mevalonate pathway (M00095)
* Heme biosynthesis, animals and fungi, glycine => heme (M00868)
